Valine, leucine and isoleucine degradation in Legionella pneumophila
Subsystem of 446.995 (emmamglass/PATHGENN), a genome-scale metabolic model of Legionella pneumophila. It holds 19 reactions and 22 genes.
The model file names no subsystems; reactions are grouped by the subsystem or pathway that their identifiers have in BiGG, VMH, KEGG or MetaCyc, so a group may be only a fragment of its pathway.
Gene identifiers with a prefix, such as dex:HWD60_13890, appear to be sequence matches in KEGG and can belong to other species.

- Methacrylyl-CoA + H2O ⇌ (S)-3-Hydroxyisobutyryl-CoA in the cytosol. (S)-3-Hydroxyisobutyryl-CoA hydro-lyase (EC 4.2.1.17), encoded by dex:HWD60_13890 or lpf:lpl1429 or lpm:LP6_0860.
- 2-methyl-3-hydroxy-butyryl-CoA ⇌ Tiglyl-CoA + H2O in the cytosol. Unsaturated Acyl-Coa Hydratase (EC 4.2.1.17), encoded by dex:HWD60_13890 or lpf:lpl1429 or lpm:LP6_0860.
- NAD + 2-methyl-3-hydroxy-butyryl-CoA ⇌ 2-Methylacetoacetyl-CoA + NADH + H+ in the cytosol. (2S,3S)-3-hydroxy-2-methylbutanoyl-CoA:NAD+ oxidoreductase (EC 1.1.1.178, 1.1.1.35), encoded by bmur:ABE28_003565 or lpf:lpl1429.
- CoA + 2-Methylacetoacetyl-CoA ⇌ Acetyl-CoA + Propionyl-CoA in the cytosol. Acetyl-Coa C-Acyltransferase (EC 2.3.1.16, 2.3.1.9), encoded by lpn:lpg1353.
- ATP + Propionyl-CoA + H2CO3 → D-methylmalonyl-CoA + ADP + Phosphate + H+ in the cytosol. Propionyl-Coa Carboxylase (EC 6.4.1.3), encoded by lpo:LPO_2296 or baz:BAMTA208_12270.
- NAD + CoA + (2S)-2-methyl-3-oxopropanoate ⇌ NADH + CO2 + Propionyl-CoA in the cytosol. Methylmalonate-Semialdehyde Dehydrogenase (Acylating) (EC 1.2.1.27), encoded by lpn:lpg0129.
- Isovaleryl-CoA + FAD ⇌ FADH2 + Dimethylacryloyl-CoA in the cytosol. Isovaleryl-Coa Dehydrogenase (EC 1.3.8.4, 1.3.99.10, 1.3.99.3), encoded by mhd:Marky_0040 or lpo:LPO_1885 or lpc:LPC_2492.
- Dimethylacryloyl-CoA + H2O ⇌ 3-Hydroxyisovaleryl-CoA in the cytosol. Enoyl-Coa Hydratase, 3-Hydroxyisovaleryl-Coa Forming (EC 4.2.1.17), encoded by dex:HWD60_13890 or lpf:lpl1429 or lpm:LP6_0860.
- ATP + H2CO3 + Dimethylacryloyl-CoA → 3-Methylglutaconyl-CoA + ADP + Phosphate + H+ in the cytosol. Beta-Methylcrotonyl-Coa Carboxylase (EC 6.4.1.4), encoded by lpf:lpl1793 or lpn:lpg1827.
- HMG-CoA ⇌ H2O + 3-Methylglutaconyl-CoA in the cytosol. Methylglutaconyl-Coa Hydratase (EC 4.2.1.18), encoded by lpf:lpl1792.
- (2R)-3-hydroxy-2-methylpropanoate + NAD ⇌ (2S)-2-methyl-3-oxopropanoate + NADH + H+ in the cytosol. 3-Hydroxy-2-methylpropanoate:NAD+ oxidoreductase (EC 1.1.1.31, 1.1.1.35), encoded by lpf:lpl1429 or lpf:lpl0127.
- L-Valine + H2O + NAD ⇌ NADH + NH3 + H+ + 3-Methyl-2-oxobutanoate in the cytosol. L-Valine:NAD+ oxidoreductase(deaminating) (EC 1.4.1.-, 1.4.1.23, 1.4.1.9), encoded by lpn:lpg2276.
- TPP + H+ + 3-Methyl-2-oxobutanoate ⇌ CO2 + 2-Methyl-1-hydroxypropyl-TPP in the cytosol. 3-methyl-2-oxobutanoate dehydrogenase (EC 1.2.4.4), encoded by lpn:lpg2581 or rtr:RTCIAT899_CH13570 or nba:CUN60_05185.
- 2-Methyl-1-hydroxypropyl-TPP + Lipoamide ⇌ TPP + S-(2-Methylpropionyl)-dihydrolipoamide in the cytosol. 3-methyl-2-oxobutanoate dehydrogenase, 2-Methyl-1-hydroxypropyl-ThPP transforming (EC 1.2.4.4), encoded by lpn:lpg2581 or rtr:RTCIAT899_CH13570 or nba:CUN60_05185.
- 4MOP + TPP + H+ ⇌ 3-Methyl-1-hydroxybutyl-TPP + CO2 in the cytosol. 3-methyl-2-oxobutanoate dehydrogenase, 4-Methyl-2-oxopentanoate transforming (EC 1.2.4.4), encoded by lpn:lpg2581 or rtr:RTCIAT899_CH13570 or nba:CUN60_05185.
- 3MOP + TPP + H+ ⇌ 2-Methyl-1-hydroxybutyl-TPP + CO2 in the cytosol. 3-methyl-2-oxobutanoate dehydrogenase, 3-Methyl-2-oxopentanoate transforming (EC 1.2.4.4), encoded by lpn:lpg2581 or rtr:RTCIAT899_CH13570 or nba:CUN60_05185.
- L-Leucine + H2O + NAD ⇌ 4MOP + NADH + NH3 + H+ in the cytosol. L-leucine:NAD+ oxidoreductase(deaminating) (EC 1.4.1.9), encoded by lpn:lpg2276.
- L-3-Amino-isobutyrate + 2-Oxoglutarate ⇌ L-Glutamate + 3-Oxo-2-methylpropanoate in the cytosol. L-3-Amino-isobutanoate:2-oxoglutarate aminotransferase (EC 2.6.1.22), encoded by lpp:lpp0309.
- 3-Oxo-2-methylpropanoate + H2O + NAD ⇌ Methylmalonate + NADH + 2 H+ in the cytosol. (S)-Methylmalonate semialdehyde:NAD+ oxidoreductase (EC 1.2.1.3), encoded by bxe:Bxe_A0172 or lpo:LPO_1336.

Genes: dex:HWD60_13890, lpf:lpl1429, lpm:LP6_0860, lpf:lpl1793, lpn:lpg1827, bmur:ABE28_003565, mhd:Marky_0040, lpo:LPO_1885, lpc:LPC_2492, lpn:lpg1353, lpn:lpg2581, rtr:RTCIAT899_CH13570, nba:CUN60_05185, lpf:lpl0127, lpf:lpl1792, bxe:Bxe_A0172, lpo:LPO_1336, lpn:lpg2276, lpp:lpp0309, lpo:LPO_2296, baz:BAMTA208_12270, lpn:lpg0129